One subsystem of SRR9205939.asm1 (Gibbons-Lab/2021_microbiome_course_data), a genome-scale metabolic model of an organism or community that the file does not name: 4 reactions and 2 genes.
The model file names no subsystems; reactions are grouped by the subsystem or pathway that their identifiers have in BiGG, VMH, KEGG or MetaCyc, so a group may be only a fragment of its pathway.

1. GDP mannose 6 dehydrogenase
   GDP-D-mannose + H2O + 2 NAD+ → GDP D mannuronate + 3 H+ + 2 NADH  (cytosol)
   Genes: k141_48_10

2. Prealginate biosynthesis from KT2440
   5 GDP D mannuronate [cytosol] + H2O [cytosol] → 5 GDP [cytosol] + 5 H+ [periplasm] + Prealginate KT2440 beta 1 4 linked copolymers of beta D mannuronic acid 5 units [periplasm]

3. O Acetylation of Alginate  5 units   acetyl coa dependent
   5 Acetyl-CoA [cytosol] + Prealginate KT2440 beta 1 4 linked copolymers of beta D mannuronic acid 5 units [periplasm] → Alginate 5 units of D mannuronate completelly acetylated [periplasm] + 5 CoA [cytosol]
   Genes: k141_84_83

4. Alginate secretion  AlgE dependent
   Alginate 5 units of D mannuronate completelly acetylated [periplasm] → Alginate 5 units of D mannuronate completelly acetylated [extracellular space]

Subsystem: Alginate biosynthesis